One subsystem of B_dorei (behzadk/ParaGEM), a genome-scale metabolic model of an organism or community that the file does not name: 3 reactions and 2 genes.
The model file names no subsystems; reactions are grouped by the subsystem or pathway that their identifiers have in BiGG, VMH, KEGG or MetaCyc, so a group may be only a fragment of its pathway.

reaction | equation | compartment | EC | gene rule | PMID
Fatty acid  CoA ligase  hexadecanoate | ATP + CoA + Hexadecanoate (n-C16:0) → AMP + Palmitoyl-CoA (n-C16:0CoA) + Diphosphate | cytosol | 6.2.1.3 | EEB23199_1 or EEB25090_1 | -
Fatty acid  CoA ligase  hexadecenoate | ATP + CoA + Hexadecenoate (n-C16:1) → AMP + Hexadecenoyl-CoA (n-C16:1CoA) + Diphosphate | cytosol | - | EEB23199_1 | -
Fatty acid  CoA ligase  octadecenoate | ATP + CoA + Octadecenoate (n-C18:1) → AMP + Octadecenoyl-CoA (n-C18:1CoA) + Diphosphate | cytosol | - | EEB23199_1 | -

Genes: EEB23199_1, EEB25090_1

Subsystem: Fatty acid activation